33010.11 (emmamglass/PATHGENN): Fatty acid elongation
Organism: Cutibacterium avidum
7 reactions and 2 genes.
The model file names no subsystems; reactions are grouped by the subsystem or pathway that their identifiers have in BiGG, VMH, KEGG or MetaCyc, so a group may be only a fragment of its pathway.
Identifiers like pra:PALO_01520 are KEGG genes, often of other species, which seem to stand in for this genome's matching genes.

1. Enoyl-Coa Hydratase (C8:0) (rxn34729_c), EC 4.2.1.17, 4.2.1.74
   (S)-Hydroxyoctanoyl-CoA <-> (2E)-Octenoyl-CoA + H2O  (cytosol)
   Genes: pra:PALO_01520 or dex:HWD60_13890

2. Enoyl-Coa Hydratase (C6:0) (rxn34728_c), EC 4.2.1.-, 4.2.1.17, 4.2.1.74
   (S)-Hydroxyhexanoyl-CoA <-> (2E)-Hexenoyl-CoA + H2O  (cytosol)
   Genes: pra:PALO_01520 or dex:HWD60_13890

3. Enoyl-Coa Hydratase (C14:0) (rxn34732_c), EC 4.2.1.17, 4.2.1.74
   (S)-3-Hydroxytetradecanoyl-CoA <-> (2E)-Tetradecenoyl-CoA + H2O  (cytosol)
   Genes: pra:PALO_01520 or dex:HWD60_13890

4. Enoyl-Coa Hydratase (C12:0) (rxn34731_c), EC 4.2.1.17, 4.2.1.74
   (S)-3-Hydroxydodecanoyl-CoA <-> (2E)-Dodecenoyl-CoA + H2O  (cytosol)
   Genes: pra:PALO_01520 or dex:HWD60_13890

5. Enoyl-Coa Hydratase (C10:0) (rxn34730_c), EC 4.2.1.17, 4.2.1.74
   (S)-Hydroxydecanoyl-CoA <-> (2E)-Decenoyl-CoA + H2O  (cytosol)
   Genes: pra:PALO_01520 or dex:HWD60_13890

6. Enoyl-Coa Hydratase (C16:0) (rxn34733_c), EC 4.2.1.17, 4.2.1.74
   (S)-3-Hydroxyhexadecanoyl-CoA <-> (2E)-Hexadecenoyl-CoA + H2O  (cytosol)
   Genes: pra:PALO_01520 or dex:HWD60_13890

7. (3S)-3-Hydroxyacyl-CoA hydro-lyase (rxn06216_c), EC 4.2.1.-, 4.2.1.134, 4.2.1.17
   (S)-3-Hydroxyacyl-CoA <-> trans-2-Enoyl-CoA + H2O  (cytosol)
   Genes: dex:HWD60_13890

Genes: pra:PALO_01520, dex:HWD60_13890